modelKMX_galactosidase (edkerk/pcSecYeastSpecies): Transport (part 103 of 103)
Organism: an organism or community that the file does not name
21473 reactions and 269 genes.
The model file names no subsystems; reactions are grouped by the subsystem or pathway that their identifiers have in BiGG, VMH, KEGG or MetaCyc, so a group may be only a fragment of its pathway.

reaction | equation | compartment | EC | gene rule | PMID
r_1588_7_rvs_complex_formation | KLMA_80273_folding [cell envelope] → r 1588 7 rvs complex [cytoplasm] | several | - | - | -
r_1588_8_fwd_complex_formation | KLMA_50360_folding [cell envelope] → r 1588 8 fwd complex [cytoplasm] | several | - | - | -
r_1588_8_rvs_complex_formation | KLMA_50360_folding [cell envelope] → r 1588 8 rvs complex [cytoplasm] | several | - | - | -
r_1588_9_fwd_complex_formation | KLMA_50361_folding [cell envelope] → r 1588 9 fwd complex [cytoplasm] | several | - | - | -
r_1588_9_rvs_complex_formation | KLMA_50361_folding [cell envelope] → r 1588 9 rvs complex [cytoplasm] | several | - | - | -
r_1589_10_fwd_complex_formation | KLMA_50362_folding [cell envelope] → r 1589 10 fwd complex [cytoplasm] | several | - | - | -
r_1589_10_rvs_complex_formation | KLMA_50362_folding [cell envelope] → r 1589 10 rvs complex [cytoplasm] | several | - | - | -
r_1589_11_fwd_complex_formation | KLMA_20402_folding [cell envelope] → r 1589 11 fwd complex [cytoplasm] | several | - | - | -
r_1589_11_rvs_complex_formation | KLMA_20402_folding [cell envelope] → r 1589 11 rvs complex [cytoplasm] | several | - | - | -
r_1589_12_fwd_complex_formation | KLMA_20580_folding [cell envelope] → r 1589 12 fwd complex [cytoplasm] | several | - | - | -
r_1589_12_rvs_complex_formation | KLMA_20580_folding [cell envelope] → r 1589 12 rvs complex [cytoplasm] | several | - | - | -
r_1589_14_fwd_complex_formation | KLMA_20830_folding [cell envelope] → r 1589 14 fwd complex [cytoplasm] | several | - | - | -
r_1589_14_rvs_complex_formation | KLMA_20830_folding [cell envelope] → r 1589 14 rvs complex [cytoplasm] | several | - | - | -
r_1589_15_fwd_complex_formation | KLMA_30010_folding [cell envelope] → r 1589 15 fwd complex [cytoplasm] | several | - | - | -
r_1589_15_rvs_complex_formation | KLMA_30010_folding [cell envelope] → r 1589 15 rvs complex [cytoplasm] | several | - | - | -
r_1589_16_fwd_complex_formation | KLMA_30728_folding [cell envelope] → r 1589 16 fwd complex [cytoplasm] | several | - | - | -
r_1589_16_rvs_complex_formation | KLMA_30728_folding [cell envelope] → r 1589 16 rvs complex [cytoplasm] | several | - | - | -
r_1589_17_fwd_complex_formation | KLMA_80005_folding [cell envelope] → r 1589 17 fwd complex [cytoplasm] | several | - | - | -
r_1589_17_rvs_complex_formation | KLMA_80005_folding [cell envelope] → r 1589 17 rvs complex [cytoplasm] | several | - | - | -
r_1589_18_fwd_complex_formation | KLMA_20638_folding [cell envelope] → r 1589 18 fwd complex [cytoplasm] | several | - | - | -
r_1589_18_rvs_complex_formation | KLMA_20638_folding [cell envelope] → r 1589 18 rvs complex [cytoplasm] | several | - | - | -
r_1589_19_fwd_complex_formation | KLMA_50363_folding [cell envelope] → r 1589 19 fwd complex [cytoplasm] | several | - | - | -
r_1589_19_rvs_complex_formation | KLMA_50363_folding [cell envelope] → r 1589 19 rvs complex [cytoplasm] | several | - | - | -
r_1589_1_fwd_complex_formation | KLMA_10545_folding [cell envelope] → r 1589 1 fwd complex [cytoplasm] | several | - | - | -
r_1589_1_rvs_complex_formation | KLMA_10545_folding [cell envelope] → r 1589 1 rvs complex [cytoplasm] | several | - | - | -
r_1589_20_fwd_complex_formation | KLMA_50364_folding [cell envelope] → r 1589 20 fwd complex [cytoplasm] | several | - | - | -
r_1589_20_rvs_complex_formation | KLMA_50364_folding [cell envelope] → r 1589 20 rvs complex [cytoplasm] | several | - | - | -
r_1589_21_fwd_complex_formation | KLMA_60507_folding [cell envelope] → r 1589 21 fwd complex [cytoplasm] | several | - | - | -
r_1589_21_rvs_complex_formation | KLMA_60507_folding [cell envelope] → r 1589 21 rvs complex [cytoplasm] | several | - | - | -
r_1589_22_fwd_complex_formation | KLMA_30607_folding [cell envelope] → r 1589 22 fwd complex [cytoplasm] | several | - | - | -
r_1589_22_rvs_complex_formation | KLMA_30607_folding [cell envelope] → r 1589 22 rvs complex [cytoplasm] | several | - | - | -
r_1589_23_fwd_complex_formation | KLMA_60180_folding [cell envelope] → r 1589 23 fwd complex [cytoplasm] | several | - | - | -
r_1589_23_rvs_complex_formation | KLMA_60180_folding [cell envelope] → r 1589 23 rvs complex [cytoplasm] | several | - | - | -
r_1589_24_fwd_complex_formation | KLMA_70145_folding [cell envelope] → r 1589 24 fwd complex [cytoplasm] | several | - | - | -
r_1589_24_rvs_complex_formation | KLMA_70145_folding [cell envelope] → r 1589 24 rvs complex [cytoplasm] | several | - | - | -
r_1589_25_fwd_complex_formation | KLMA_80101_folding [cell envelope] → r 1589 25 fwd complex [cytoplasm] | several | - | - | -
r_1589_25_rvs_complex_formation | KLMA_80101_folding [cell envelope] → r 1589 25 rvs complex [cytoplasm] | several | - | - | -
r_1589_2_fwd_complex_formation | KLMA_10546_folding [cell envelope] → r 1589 2 fwd complex [cytoplasm] | several | - | - | -
r_1589_2_rvs_complex_formation | KLMA_10546_folding [cell envelope] → r 1589 2 rvs complex [cytoplasm] | several | - | - | -
r_1589_3_fwd_complex_formation | KLMA_10547_folding [cell envelope] → r 1589 3 fwd complex [cytoplasm] | several | - | - | -
r_1589_3_rvs_complex_formation | KLMA_10547_folding [cell envelope] → r 1589 3 rvs complex [cytoplasm] | several | - | - | -
r_1589_4_fwd_complex_formation | KLMA_50032_folding [cell envelope] → r 1589 4 fwd complex [cytoplasm] | several | - | - | -
r_1589_4_rvs_complex_formation | KLMA_50032_folding [cell envelope] → r 1589 4 rvs complex [cytoplasm] | several | - | - | -
r_1589_5_fwd_complex_formation | KLMA_80389_folding [cell envelope] → r 1589 5 fwd complex [cytoplasm] | several | - | - | -
r_1589_5_rvs_complex_formation | KLMA_80389_folding [cell envelope] → r 1589 5 rvs complex [cytoplasm] | several | - | - | -
r_1589_6_fwd_complex_formation | KLMA_70003_folding [cell envelope] → r 1589 6 fwd complex [cytoplasm] | several | - | - | -
r_1589_6_rvs_complex_formation | KLMA_70003_folding [cell envelope] → r 1589 6 rvs complex [cytoplasm] | several | - | - | -
r_1589_7_fwd_complex_formation | KLMA_80273_folding [cell envelope] → r 1589 7 fwd complex [cytoplasm] | several | - | - | -
r_1589_7_rvs_complex_formation | KLMA_80273_folding [cell envelope] → r 1589 7 rvs complex [cytoplasm] | several | - | - | -
r_1589_8_fwd_complex_formation | KLMA_50360_folding [cell envelope] → r 1589 8 fwd complex [cytoplasm] | several | - | - | -
r_1589_8_rvs_complex_formation | KLMA_50360_folding [cell envelope] → r 1589 8 rvs complex [cytoplasm] | several | - | - | -
r_1589_9_fwd_complex_formation | KLMA_50361_folding [cell envelope] → r 1589 9 fwd complex [cytoplasm] | several | - | - | -
r_1589_9_rvs_complex_formation | KLMA_50361_folding [cell envelope] → r 1589 9 rvs complex [cytoplasm] | several | - | - | -
r_1590_10_fwd_complex_formation | KLMA_50362_folding [cell envelope] → r 1590 10 fwd complex [cytoplasm] | several | - | - | -
r_1590_10_rvs_complex_formation | KLMA_50362_folding [cell envelope] → r 1590 10 rvs complex [cytoplasm] | several | - | - | -
r_1590_11_fwd_complex_formation | KLMA_20402_folding [cell envelope] → r 1590 11 fwd complex [cytoplasm] | several | - | - | -
r_1590_11_rvs_complex_formation | KLMA_20402_folding [cell envelope] → r 1590 11 rvs complex [cytoplasm] | several | - | - | -
r_1590_12_fwd_complex_formation | KLMA_20580_folding [cell envelope] → r 1590 12 fwd complex [cytoplasm] | several | - | - | -
r_1590_12_rvs_complex_formation | KLMA_20580_folding [cell envelope] → r 1590 12 rvs complex [cytoplasm] | several | - | - | -
r_1590_14_fwd_complex_formation | KLMA_20830_folding [cell envelope] → r 1590 14 fwd complex [cytoplasm] | several | - | - | -
r_1590_14_rvs_complex_formation | KLMA_20830_folding [cell envelope] → r 1590 14 rvs complex [cytoplasm] | several | - | - | -
r_1590_15_fwd_complex_formation | KLMA_30010_folding [cell envelope] → r 1590 15 fwd complex [cytoplasm] | several | - | - | -
r_1590_15_rvs_complex_formation | KLMA_30010_folding [cell envelope] → r 1590 15 rvs complex [cytoplasm] | several | - | - | -
r_1590_16_fwd_complex_formation | KLMA_30728_folding [cell envelope] → r 1590 16 fwd complex [cytoplasm] | several | - | - | -
r_1590_16_rvs_complex_formation | KLMA_30728_folding [cell envelope] → r 1590 16 rvs complex [cytoplasm] | several | - | - | -
r_1590_17_fwd_complex_formation | KLMA_80005_folding [cell envelope] → r 1590 17 fwd complex [cytoplasm] | several | - | - | -
r_1590_17_rvs_complex_formation | KLMA_80005_folding [cell envelope] → r 1590 17 rvs complex [cytoplasm] | several | - | - | -
r_1590_18_fwd_complex_formation | KLMA_20638_folding [cell envelope] → r 1590 18 fwd complex [cytoplasm] | several | - | - | -
r_1590_18_rvs_complex_formation | KLMA_20638_folding [cell envelope] → r 1590 18 rvs complex [cytoplasm] | several | - | - | -
r_1590_19_fwd_complex_formation | KLMA_50363_folding [cell envelope] → r 1590 19 fwd complex [cytoplasm] | several | - | - | -
r_1590_19_rvs_complex_formation | KLMA_50363_folding [cell envelope] → r 1590 19 rvs complex [cytoplasm] | several | - | - | -
r_1590_1_fwd_complex_formation | KLMA_10545_folding [cell envelope] → r 1590 1 fwd complex [cytoplasm] | several | - | - | -
r_1590_1_rvs_complex_formation | KLMA_10545_folding [cell envelope] → r 1590 1 rvs complex [cytoplasm] | several | - | - | -
r_1590_20_fwd_complex_formation | KLMA_50364_folding [cell envelope] → r 1590 20 fwd complex [cytoplasm] | several | - | - | -
r_1590_20_rvs_complex_formation | KLMA_50364_folding [cell envelope] → r 1590 20 rvs complex [cytoplasm] | several | - | - | -
r_1590_21_fwd_complex_formation | KLMA_60507_folding [cell envelope] → r 1590 21 fwd complex [cytoplasm] | several | - | - | -
r_1590_21_rvs_complex_formation | KLMA_60507_folding [cell envelope] → r 1590 21 rvs complex [cytoplasm] | several | - | - | -
r_1590_22_fwd_complex_formation | KLMA_30607_folding [cell envelope] → r 1590 22 fwd complex [cytoplasm] | several | - | - | -
r_1590_22_rvs_complex_formation | KLMA_30607_folding [cell envelope] → r 1590 22 rvs complex [cytoplasm] | several | - | - | -
r_1590_23_fwd_complex_formation | KLMA_60180_folding [cell envelope] → r 1590 23 fwd complex [cytoplasm] | several | - | - | -
r_1590_23_rvs_complex_formation | KLMA_60180_folding [cell envelope] → r 1590 23 rvs complex [cytoplasm] | several | - | - | -
r_1590_24_fwd_complex_formation | KLMA_70145_folding [cell envelope] → r 1590 24 fwd complex [cytoplasm] | several | - | - | -
r_1590_24_rvs_complex_formation | KLMA_70145_folding [cell envelope] → r 1590 24 rvs complex [cytoplasm] | several | - | - | -
r_1590_25_fwd_complex_formation | KLMA_80101_folding [cell envelope] → r 1590 25 fwd complex [cytoplasm] | several | - | - | -
r_1590_25_rvs_complex_formation | KLMA_80101_folding [cell envelope] → r 1590 25 rvs complex [cytoplasm] | several | - | - | -
r_1590_2_fwd_complex_formation | KLMA_10546_folding [cell envelope] → r 1590 2 fwd complex [cytoplasm] | several | - | - | -
r_1590_2_rvs_complex_formation | KLMA_10546_folding [cell envelope] → r 1590 2 rvs complex [cytoplasm] | several | - | - | -
r_1590_3_fwd_complex_formation | KLMA_10547_folding [cell envelope] → r 1590 3 fwd complex [cytoplasm] | several | - | - | -
r_1590_3_rvs_complex_formation | KLMA_10547_folding [cell envelope] → r 1590 3 rvs complex [cytoplasm] | several | - | - | -
r_1590_4_fwd_complex_formation | KLMA_50032_folding [cell envelope] → r 1590 4 fwd complex [cytoplasm] | several | - | - | -
r_1590_4_rvs_complex_formation | KLMA_50032_folding [cell envelope] → r 1590 4 rvs complex [cytoplasm] | several | - | - | -
r_1590_5_fwd_complex_formation | KLMA_80389_folding [cell envelope] → r 1590 5 fwd complex [cytoplasm] | several | - | - | -
r_1590_5_rvs_complex_formation | KLMA_80389_folding [cell envelope] → r 1590 5 rvs complex [cytoplasm] | several | - | - | -
r_1590_6_fwd_complex_formation | KLMA_70003_folding [cell envelope] → r 1590 6 fwd complex [cytoplasm] | several | - | - | -
r_1590_6_rvs_complex_formation | KLMA_70003_folding [cell envelope] → r 1590 6 rvs complex [cytoplasm] | several | - | - | -
r_1590_7_fwd_complex_formation | KLMA_80273_folding [cell envelope] → r 1590 7 fwd complex [cytoplasm] | several | - | - | -
r_1590_7_rvs_complex_formation | KLMA_80273_folding [cell envelope] → r 1590 7 rvs complex [cytoplasm] | several | - | - | -
r_1590_8_fwd_complex_formation | KLMA_50360_folding [cell envelope] → r 1590 8 fwd complex [cytoplasm] | several | - | - | -
r_1590_8_rvs_complex_formation | KLMA_50360_folding [cell envelope] → r 1590 8 rvs complex [cytoplasm] | several | - | - | -
r_1590_9_fwd_complex_formation | KLMA_50361_folding [cell envelope] → r 1590 9 fwd complex [cytoplasm] | several | - | - | -
r_1590_9_rvs_complex_formation | KLMA_50361_folding [cell envelope] → r 1590 9 rvs complex [cytoplasm] | several | - | - | -
r_1602_fwd_complex_formation | KLMA_60040_folding [cell envelope] → r 1602 fwd complex [cytoplasm] | several | - | - | -
r_1602_rvs_complex_formation | KLMA_60040_folding [cell envelope] → r 1602 rvs complex [cytoplasm] | several | - | - | -
r_1607_fwd_complex_formation | KLMA_60040_folding [cell envelope] → r 1607 fwd complex [cytoplasm] | several | - | - | -
r_1607_rvs_complex_formation | KLMA_60040_folding [cell envelope] → r 1607 rvs complex [cytoplasm] | several | - | - | -
r_1608_2_fwd_complex_formation | KLMA_60040_folding [cell envelope] → r 1608 2 fwd complex [cytoplasm] | several | - | - | -
r_1608_2_rvs_complex_formation | KLMA_60040_folding [cell envelope] → r 1608 2 rvs complex [cytoplasm] | several | - | - | -
r_1610_2_fwd_complex_formation | KLMA_60040_folding [cell envelope] → r 1610 2 fwd complex [cytoplasm] | several | - | - | -
r_1610_2_rvs_complex_formation | KLMA_60040_folding [cell envelope] → r 1610 2 rvs complex [cytoplasm] | several | - | - | -
r_1619_fwd_complex_formation | KLMA_60040_folding [cell envelope] → r 1619 fwd complex [cytoplasm] | several | - | - | -
r_1619_rvs_complex_formation | KLMA_60040_folding [cell envelope] → r 1619 rvs complex [cytoplasm] | several | - | - | -
r_1628_fwd_complex_formation | KLMA_60040_folding [cell envelope] → r 1628 fwd complex [cytoplasm] | several | - | - | -
r_1628_rvs_complex_formation | KLMA_60040_folding [cell envelope] → r 1628 rvs complex [cytoplasm] | several | - | - | -
r_1639_2_fwd_complex_formation | KLMA_60040_folding [cell envelope] → r 1639 2 fwd complex [cytoplasm] | several | - | - | -
r_1639_2_rvs_complex_formation | KLMA_60040_folding [cell envelope] → r 1639 2 rvs complex [cytoplasm] | several | - | - | -
r_1640_fwd_complex_formation | KLMA_60040_folding [cell envelope] → r 1640 fwd complex [cytoplasm] | several | - | - | -
r_1640_rvs_complex_formation | KLMA_60040_folding [cell envelope] → r 1640 rvs complex [cytoplasm] | several | - | - | -
r_1643_10_fwd_complex_formation | KLMA_70001_folding [cell envelope] → r 1643 10 fwd complex [cytoplasm] | several | - | - | -
r_1643_10_rvs_complex_formation | KLMA_70001_folding [cell envelope] → r 1643 10 rvs complex [cytoplasm] | several | - | - | -
r_1643_12_fwd_complex_formation | KLMA_20151_folding [cell envelope] → r 1643 12 fwd complex [cytoplasm] | several | - | - | -
r_1643_12_rvs_complex_formation | KLMA_20151_folding [cell envelope] → r 1643 12 rvs complex [cytoplasm] | several | - | - | -
r_1643_13_fwd_complex_formation | KLMA_40084_folding [cell envelope] → r 1643 13 fwd complex [cytoplasm] | several | - | - | -
r_1643_13_rvs_complex_formation | KLMA_40084_folding [cell envelope] → r 1643 13 rvs complex [cytoplasm] | several | - | - | -
r_1643_14_fwd_complex_formation | KLMA_50139_folding [cell envelope] → r 1643 14 fwd complex [cytoplasm] | several | - | - | -
r_1643_14_rvs_complex_formation | KLMA_50139_folding [cell envelope] → r 1643 14 rvs complex [cytoplasm] | several | - | - | -
r_1643_7_fwd_complex_formation | KLMA_30001_folding [cell envelope] → r 1643 7 fwd complex [cytoplasm] | several | - | - | -
r_1643_7_rvs_complex_formation | KLMA_30001_folding [cell envelope] → r 1643 7 rvs complex [cytoplasm] | several | - | - | -
r_1643_8_fwd_complex_formation | KLMA_50001_folding [cell envelope] → r 1643 8 fwd complex [cytoplasm] | several | - | - | -
r_1643_8_rvs_complex_formation | KLMA_50001_folding [cell envelope] → r 1643 8 rvs complex [cytoplasm] | several | - | - | -
r_1643_9_fwd_complex_formation | KLMA_60558_folding [cell envelope] → r 1643 9 fwd complex [cytoplasm] | several | - | - | -
r_1643_9_rvs_complex_formation | KLMA_60558_folding [cell envelope] → r 1643 9 rvs complex [cytoplasm] | several | - | - | -
r_1644_11_fwd_complex_formation | KLMA_20151_folding [cell envelope] → r 1644 11 fwd complex [cytoplasm] | several | - | - | -
r_1644_11_rvs_complex_formation | KLMA_20151_folding [cell envelope] → r 1644 11 rvs complex [cytoplasm] | several | - | - | -
r_1644_12_fwd_complex_formation | KLMA_40084_folding [cell envelope] → r 1644 12 fwd complex [cytoplasm] | several | - | - | -
r_1644_12_rvs_complex_formation | KLMA_40084_folding [cell envelope] → r 1644 12 rvs complex [cytoplasm] | several | - | - | -
r_1644_13_fwd_complex_formation | KLMA_50139_folding [cell envelope] → r 1644 13 fwd complex [cytoplasm] | several | - | - | -
r_1644_13_rvs_complex_formation | KLMA_50139_folding [cell envelope] → r 1644 13 rvs complex [cytoplasm] | several | - | - | -
r_1644_6_fwd_complex_formation | KLMA_30001_folding [cell envelope] → r 1644 6 fwd complex [cytoplasm] | several | - | - | -
r_1644_6_rvs_complex_formation | KLMA_30001_folding [cell envelope] → r 1644 6 rvs complex [cytoplasm] | several | - | - | -
r_1644_7_fwd_complex_formation | KLMA_50001_folding [cell envelope] → r 1644 7 fwd complex [cytoplasm] | several | - | - | -
r_1644_7_rvs_complex_formation | KLMA_50001_folding [cell envelope] → r 1644 7 rvs complex [cytoplasm] | several | - | - | -
r_1644_8_fwd_complex_formation | KLMA_60558_folding [cell envelope] → r 1644 8 fwd complex [cytoplasm] | several | - | - | -
r_1644_8_rvs_complex_formation | KLMA_60558_folding [cell envelope] → r 1644 8 rvs complex [cytoplasm] | several | - | - | -
r_1644_9_fwd_complex_formation | KLMA_70001_folding [cell envelope] → r 1644 9 fwd complex [cytoplasm] | several | - | - | -
r_1644_9_rvs_complex_formation | KLMA_70001_folding [cell envelope] → r 1644 9 rvs complex [cytoplasm] | several | - | - | -
r_1646_2_fwd_complex_formation | KLMA_60040_folding [cell envelope] → r 1646 2 fwd complex [cytoplasm] | several | - | - | -
r_1646_2_rvs_complex_formation | KLMA_60040_folding [cell envelope] → r 1646 2 rvs complex [cytoplasm] | several | - | - | -
r_1647_fwd_complex_formation | KLMA_60040_folding [cell envelope] → r 1647 fwd complex [cytoplasm] | several | - | - | -
r_1647_rvs_complex_formation | KLMA_60040_folding [cell envelope] → r 1647 rvs complex [cytoplasm] | several | - | - | -
r_1649_fwd_complex_formation | KLMA_60040_folding [cell envelope] → r 1649 fwd complex [cytoplasm] | several | - | - | -
r_1649_rvs_complex_formation | KLMA_60040_folding [cell envelope] → r 1649 rvs complex [cytoplasm] | several | - | - | -
r_1653_2_fwd_complex_formation | KLMA_60040_folding [cell envelope] → r 1653 2 fwd complex [cytoplasm] | several | - | - | -
r_1653_2_rvs_complex_formation | KLMA_60040_folding [cell envelope] → r 1653 2 rvs complex [cytoplasm] | several | - | - | -
r_1654_fwd_complex_formation | KLMA_60040_folding [cell envelope] → r 1654 fwd complex [cytoplasm] | several | - | - | -
r_1654_rvs_complex_formation | KLMA_60040_folding [cell envelope] → r 1654 rvs complex [cytoplasm] | several | - | - | -
r_1658_11_fwd_complex_formation | KLMA_20151_folding [cell envelope] → r 1658 11 fwd complex [cytoplasm] | several | - | - | -
r_1658_11_rvs_complex_formation | KLMA_20151_folding [cell envelope] → r 1658 11 rvs complex [cytoplasm] | several | - | - | -
r_1658_12_fwd_complex_formation | KLMA_40084_folding [cell envelope] → r 1658 12 fwd complex [cytoplasm] | several | - | - | -
r_1658_12_rvs_complex_formation | KLMA_40084_folding [cell envelope] → r 1658 12 rvs complex [cytoplasm] | several | - | - | -
r_1658_13_fwd_complex_formation | KLMA_50139_folding [cell envelope] → r 1658 13 fwd complex [cytoplasm] | several | - | - | -
r_1658_13_rvs_complex_formation | KLMA_50139_folding [cell envelope] → r 1658 13 rvs complex [cytoplasm] | several | - | - | -
r_1658_6_fwd_complex_formation | KLMA_30001_folding [cell envelope] → r 1658 6 fwd complex [cytoplasm] | several | - | - | -
r_1658_6_rvs_complex_formation | KLMA_30001_folding [cell envelope] → r 1658 6 rvs complex [cytoplasm] | several | - | - | -
r_1658_7_fwd_complex_formation | KLMA_50001_folding [cell envelope] → r 1658 7 fwd complex [cytoplasm] | several | - | - | -
r_1658_7_rvs_complex_formation | KLMA_50001_folding [cell envelope] → r 1658 7 rvs complex [cytoplasm] | several | - | - | -
r_1658_8_fwd_complex_formation | KLMA_60558_folding [cell envelope] → r 1658 8 fwd complex [cytoplasm] | several | - | - | -
r_1658_8_rvs_complex_formation | KLMA_60558_folding [cell envelope] → r 1658 8 rvs complex [cytoplasm] | several | - | - | -
r_1658_9_fwd_complex_formation | KLMA_70001_folding [cell envelope] → r 1658 9 fwd complex [cytoplasm] | several | - | - | -
r_1658_9_rvs_complex_formation | KLMA_70001_folding [cell envelope] → r 1658 9 rvs complex [cytoplasm] | several | - | - | -
r_1661_11_fwd_complex_formation | KLMA_20151_folding [cell envelope] → r 1661 11 fwd complex [cytoplasm] | several | - | - | -
r_1661_11_rvs_complex_formation | KLMA_20151_folding [cell envelope] → r 1661 11 rvs complex [cytoplasm] | several | - | - | -
r_1661_12_fwd_complex_formation | KLMA_40084_folding [cell envelope] → r 1661 12 fwd complex [cytoplasm] | several | - | - | -
r_1661_12_rvs_complex_formation | KLMA_40084_folding [cell envelope] → r 1661 12 rvs complex [cytoplasm] | several | - | - | -
r_1661_13_fwd_complex_formation | KLMA_50139_folding [cell envelope] → r 1661 13 fwd complex [cytoplasm] | several | - | - | -
r_1661_13_rvs_complex_formation | KLMA_50139_folding [cell envelope] → r 1661 13 rvs complex [cytoplasm] | several | - | - | -
r_1661_6_fwd_complex_formation | KLMA_30001_folding [cell envelope] → r 1661 6 fwd complex [cytoplasm] | several | - | - | -
r_1661_6_rvs_complex_formation | KLMA_30001_folding [cell envelope] → r 1661 6 rvs complex [cytoplasm] | several | - | - | -
r_1661_7_fwd_complex_formation | KLMA_50001_folding [cell envelope] → r 1661 7 fwd complex [cytoplasm] | several | - | - | -
r_1661_7_rvs_complex_formation | KLMA_50001_folding [cell envelope] → r 1661 7 rvs complex [cytoplasm] | several | - | - | -
r_1661_8_fwd_complex_formation | KLMA_60558_folding [cell envelope] → r 1661 8 fwd complex [cytoplasm] | several | - | - | -
r_1661_8_rvs_complex_formation | KLMA_60558_folding [cell envelope] → r 1661 8 rvs complex [cytoplasm] | several | - | - | -
r_1661_9_fwd_complex_formation | KLMA_70001_folding [cell envelope] → r 1661 9 fwd complex [cytoplasm] | several | - | - | -
r_1661_9_rvs_complex_formation | KLMA_70001_folding [cell envelope] → r 1661 9 rvs complex [cytoplasm] | several | - | - | -
r_1666_11_fwd_complex_formation | KLMA_20151_folding [cell envelope] → r 1666 11 fwd complex [cytoplasm] | several | - | - | -
r_1666_11_rvs_complex_formation | KLMA_20151_folding [cell envelope] → r 1666 11 rvs complex [cytoplasm] | several | - | - | -
r_1666_12_fwd_complex_formation | KLMA_40084_folding [cell envelope] → r 1666 12 fwd complex [cytoplasm] | several | - | - | -
r_1666_12_rvs_complex_formation | KLMA_40084_folding [cell envelope] → r 1666 12 rvs complex [cytoplasm] | several | - | - | -
r_1666_13_fwd_complex_formation | KLMA_50139_folding [cell envelope] → r 1666 13 fwd complex [cytoplasm] | several | - | - | -
r_1666_13_rvs_complex_formation | KLMA_50139_folding [cell envelope] → r 1666 13 rvs complex [cytoplasm] | several | - | - | -
r_1666_6_fwd_complex_formation | KLMA_30001_folding [cell envelope] → r 1666 6 fwd complex [cytoplasm] | several | - | - | -
r_1666_6_rvs_complex_formation | KLMA_30001_folding [cell envelope] → r 1666 6 rvs complex [cytoplasm] | several | - | - | -
r_1666_7_fwd_complex_formation | KLMA_50001_folding [cell envelope] → r 1666 7 fwd complex [cytoplasm] | several | - | - | -
r_1666_7_rvs_complex_formation | KLMA_50001_folding [cell envelope] → r 1666 7 rvs complex [cytoplasm] | several | - | - | -
r_1666_8_fwd_complex_formation | KLMA_60558_folding [cell envelope] → r 1666 8 fwd complex [cytoplasm] | several | - | - | -
r_1666_8_rvs_complex_formation | KLMA_60558_folding [cell envelope] → r 1666 8 rvs complex [cytoplasm] | several | - | - | -
r_1666_9_fwd_complex_formation | KLMA_70001_folding [cell envelope] → r 1666 9 fwd complex [cytoplasm] | several | - | - | -
r_1666_9_rvs_complex_formation | KLMA_70001_folding [cell envelope] → r 1666 9 rvs complex [cytoplasm] | several | - | - | -
r_1668_2_fwd_complex_formation | KLMA_60040_folding [cell envelope] → r 1668 2 fwd complex [cytoplasm] | several | - | - | -
r_1668_2_rvs_complex_formation | KLMA_60040_folding [cell envelope] → r 1668 2 rvs complex [cytoplasm] | several | - | - | -
r_1669_fwd_complex_formation | KLMA_60040_folding [cell envelope] → r 1669 fwd complex [cytoplasm] | several | - | - | -
r_1669_rvs_complex_formation | KLMA_60040_folding [cell envelope] → r 1669 rvs complex [cytoplasm] | several | - | - | -
r_1671_1_fwd_complex_formation | KLMA_20830_folding [cell envelope] → r 1671 1 fwd complex [cytoplasm] | several | - | - | -
r_1671_1_rvs_complex_formation | KLMA_20830_folding [cell envelope] → r 1671 1 rvs complex [cytoplasm] | several | - | - | -
r_1671_2_fwd_complex_formation | KLMA_30010_folding [cell envelope] → r 1671 2 fwd complex [cytoplasm] | several | - | - | -
r_1671_2_rvs_complex_formation | KLMA_30010_folding [cell envelope] → r 1671 2 rvs complex [cytoplasm] | several | - | - | -
r_1671_3_fwd_complex_formation | KLMA_30728_folding [cell envelope] → r 1671 3 fwd complex [cytoplasm] | several | - | - | -
r_1671_3_rvs_complex_formation | KLMA_30728_folding [cell envelope] → r 1671 3 rvs complex [cytoplasm] | several | - | - | -
r_1671_4_fwd_complex_formation | KLMA_80005_folding [cell envelope] → r 1671 4 fwd complex [cytoplasm] | several | - | - | -
r_1671_4_rvs_complex_formation | KLMA_80005_folding [cell envelope] → r 1671 4 rvs complex [cytoplasm] | several | - | - | -
r_1687_2_fwd_complex_formation | KLMA_60040_folding [cell envelope] → r 1687 2 fwd complex [cytoplasm] | several | - | - | -
r_1687_2_rvs_complex_formation | KLMA_60040_folding [cell envelope] → r 1687 2 rvs complex [cytoplasm] | several | - | - | -
r_1700_2_fwd_complex_formation | KLMA_60040_folding [cell envelope] → r 1700 2 fwd complex [cytoplasm] | several | - | - | -
r_1700_2_rvs_complex_formation | KLMA_60040_folding [cell envelope] → r 1700 2 rvs complex [cytoplasm] | several | - | - | -
r_1702_2_fwd_complex_formation | KLMA_60040_folding [cell envelope] → r 1702 2 fwd complex [cytoplasm] | several | - | - | -
r_1702_2_rvs_complex_formation | KLMA_60040_folding [cell envelope] → r 1702 2 rvs complex [cytoplasm] | several | - | - | -
r_1719_2_fwd_complex_formation | KLMA_60040_folding [cell envelope] → r 1719 2 fwd complex [cytoplasm] | several | - | - | -
r_1719_2_rvs_complex_formation | KLMA_60040_folding [cell envelope] → r 1719 2 rvs complex [cytoplasm] | several | - | - | -
KLMA_20829_DSB_ERNG_NG_OSTC_complex ER N-glycosylation | 9 Glucose(3)Mannose(9)GlucoseNAc(2)-PP-dolichol [endoplasmic reticulum] + KLMA_20829_DSB [endoplasmic reticulum] → 9 dolichyl phosphate[endoplasmic reticulum] + KLMA_20829_DSB_G3M9 [endoplasmic reticulum] | several | - | - | -
KLMA_10049_DSB_ERNG_NG_OSTC_complex ER N-glycosylation | Glucose(3)Mannose(9)GlucoseNAc(2)-PP-dolichol [endoplasmic reticulum] + KLMA_10049_DSB [endoplasmic reticulum] → dolichyl phosphate[endoplasmic reticulum] + KLMA_10049_DSB_G3M9 [endoplasmic reticulum] | several | - | - | -
KLMA_20667_DSB_ERNG_NG_OSTC_complex ER N-glycosylation | 5 Glucose(3)Mannose(9)GlucoseNAc(2)-PP-dolichol [endoplasmic reticulum] + KLMA_20667_DSB [endoplasmic reticulum] → 5 dolichyl phosphate[endoplasmic reticulum] + KLMA_20667_DSB_G3M9 [endoplasmic reticulum] | several | - | - | -